# Biosynthesis of secondary metabolites - Hymenobacter qilianensis (part 2 of 2)
KEGG pathway hqi01110
Organism: Hymenobacter qilianensis (Prokaryotes > Bacteria > Bacteroidota > Hymenobacter)
The steps and any description are KEGG's general ones. This genome's genes are matched to them by orthology.

[Further reactions]
trans,trans-Farnesyl diphosphate <=> all-trans-Octaprenyl diphosphate. trans,trans-Farnesyl diphosphate + 5 Isopentenyl diphosphate <=> all-trans-Octaprenyl diphosphate + 5 Diphosphate (R09248, EC 2.5.1.90). Catalysed by octaprenyl-diphosphate synthase: H9L05_01120.
Acyl-carrier protein + Malonyl-CoA <=> Malonyl-[acyl-carrier protein]. Malonyl-CoA + Acyl-carrier protein <=> CoA + Malonyl-[acyl-carrier protein] (R01626, EC 2.3.1.39). Catalysed by [acyl-carrier-protein] S-malonyltransferase: fabD (H9L05_01135).
Acetyl-CoA <=> Malonyl-CoA. ATP + Acetyl-CoA + HCO3- <=> ADP + Orthophosphate + Malonyl-CoA (R00742, EC 6.4.1.2). Catalysed by acetyl-CoA carboxylase, biotin carboxylase subunit: accC (H9L05_17680), accC (H9L05_19390); acetyl-CoA carboxylase carboxyl transferase subunit alpha: H9L05_15800; acetyl-CoA carboxylase carboxyl transferase subunit beta: H9L05_11285; acetyl-CoA carboxylase biotin carboxyl carrier protein: accB (H9L05_19385).
Acetaldehyde <=> Acetate. Acetaldehyde + NAD+ + H2O <=> Acetate + NADH + H+ (R00710, EC 1.2.1.3). Catalysed by aldehyde dehydrogenase (NAD+): H9L05_08935.
Acetate <=> Acetyl-CoA. ATP + Acetate + CoA <=> AMP + Diphosphate + Acetyl-CoA (R00235, EC 6.2.1.1). Catalysed by acetyl-CoA synthetase: acs (H9L05_18580).
Propanoyl-CoA + Acetyl-CoA <=> 2-Methylacetoacetyl-CoA. Propanoyl-CoA + Acetyl-CoA <=> CoA + 2-Methylacetoacetyl-CoA (R00927, EC 2.3.1.16). Catalysed by acetyl-CoA acyltransferase: H9L05_04840.
cis-beta-D-Glucosyl-2-hydroxycinnamate <=> cis-2-Hydroxycinnamate. cis-beta-D-Glucosyl-2-hydroxycinnamate + H2O <=> cis-2-Hydroxycinnamate + D-Glucose (R04998, EC 3.2.1.21). Catalysed by beta-glucosidase: H9L05_13010, H9L05_20760.
Acetaldehyde <=> Acetate. Acetaldehyde + NADP+ + H2O <=> Acetate + NADPH + H+ (R00711, EC 1.2.1.-). Catalysed by aldehyde dehydrogenase: H9L05_03045.
Malonyl-CoA <=> Dodecanoyl-[acyl-carrier protein]. Malonyl-CoA + Acetyl-CoA <=> Dodecanoyl-[acyl-carrier protein] (R11671). Catalysed by 3-oxoacyl-[acyl-carrier protein] reductase: fabG (H9L05_01510), H9L05_18995; enoyl-[acyl-carrier protein] reductase I: H9L05_02150; [acyl-carrier-protein] S-malonyltransferase: fabD.
L-Aspartate <=> Oxaloacetate. L-Aspartate + 2-Oxoglutarate <=> Oxaloacetate + L-Glutamate (R00355, EC 2.6.1.1). Catalysed by aspartate aminotransferase: H9L05_01575, H9L05_03510, H9L05_13600.
Pyruvate <=> Phosphoenolpyruvate. ATP + Pyruvate + H2O <=> AMP + Phosphoenolpyruvate + Orthophosphate (R00199, EC 2.7.9.2). Catalysed by pyruvate, water dikinase: ppsA (H9L05_16765).
Pyruvate <=> Phosphoenolpyruvate. ATP + Pyruvate <=> ADP + Phosphoenolpyruvate (R00200, EC 2.7.1.40). Catalysed by pyruvate kinase: pyk (H9L05_02700), H9L05_16295.
Pyruvate <=> Acetyl-CoA. Pyruvate + CoA + NAD+ <=> Acetyl-CoA + CO2 + NADH + H+ (R00209, EC 1.2.1.104). Catalysed by pyruvate dehydrogenase E1 component subunit alpha: pdhA (H9L05_07150); pyruvate dehydrogenase E1 component subunit beta: H9L05_19735; dihydrolipoyl dehydrogenase: lpdA.
L-Tyrosine <=> 3-(4-Hydroxyphenyl)pyruvate. L-Tyrosine + 2-Oxoglutarate <=> 3-(4-Hydroxyphenyl)pyruvate + L-Glutamate (R00734, EC 2.6.1.1, 2.6.1.9). Catalysed by aspartate aminotransferase: H9L05_01575, H9L05_03510, H9L05_13600; histidinol-phosphate aminotransferase: hisC.
all-trans-Neurosporene <=> beta-Zeacarotene (R04801, EC 5.5.1.19). Catalysed by lycopene beta-cyclase: H9L05_08000.
Dimethylallyl diphosphate <=> 1-Hydroxy-2-methyl-2-butenyl 4-diphosphate. Dimethylallyl diphosphate + 2 Oxidized ferredoxin + H2O <=> 1-Hydroxy-2-methyl-2-butenyl 4-diphosphate + 2 Reduced ferredoxin + 2 H+ (R08210, EC 1.17.7.4). Catalysed by 4-hydroxy-3-methylbut-2-en-1-yl diphosphate reductase: H9L05_03140.
Menaquinone <=> Menaquinol. Menaquinone + H+ + NADH <=> Menaquinol + NAD+ (R02964, EC 1.6.5.2). Catalysed by NAD(P)H dehydrogenase (quinone): wrbA (H9L05_09970).
Phylloquinol <=> Phylloquinone. Phylloquinone + NADH + H+ <=> Phylloquinol + NAD+ (R03816, EC 1.6.5.2). Catalysed by NAD(P)H dehydrogenase (quinone): wrbA.
2-Oxoglutarate <=> Succinyl-CoA. 2-Oxoglutarate + CoA + NAD+ <=> Succinyl-CoA + CO2 + NADH + H+ (R08549, EC 1.2.1.105). Catalysed by 2-oxoglutarate dehydrogenase E1 component: H9L05_08765; dihydrolipoyl dehydrogenase: lpdA; 2-oxoglutarate dehydrogenase E2 component (dihydrolipoamide succinyltransferase): odhB (H9L05_08770), H9L05_18755.
L-Glutamate <=> 2-Oxoglutarate. 2 L-Glutamate + NADP+ <=> L-Glutamine + 2-Oxoglutarate + NADPH + H+ (R00114, EC 1.4.1.13). Catalysed by glutamate synthase (NADPH) small chain: H9L05_15205.
N-Acetyl-L-glutamate <=> N-Acetyl-L-glutamate 5-phosphate. ATP + N-Acetyl-L-glutamate <=> ADP + N-Acetyl-L-glutamate 5-phosphate (R02649, EC 2.7.2.8). Catalysed by acetylglutamate kinase: argB (H9L05_12045).
Uroporphyrinogen I <=> Coproporphyrinogen I. Uroporphyrinogen I <=> Coproporphyrinogen I + 4 CO2 (R04972, EC 4.1.1.37). Catalysed by uroporphyrinogen decarboxylase: hemE.
Coproporphyrinogen III <=> Coproporphyrin III. Coproporphyrinogen III + 3 Oxygen <=> Coproporphyrin III + 3 Hydrogen peroxide (R04178, EC 1.3.3.15). Catalysed by protoporphyrinogen/coproporphyrinogen III oxidase: hemG.
Protoporphyrin <=> Magnesium protoporphyrin. ATP + Protoporphyrin + Magnesium cation + H2O <=> ADP + Orthophosphate + Magnesium protoporphyrin + 2 H+ (R03877, EC 6.6.1.1). Catalysed by magnesium chelatase subunit I: H9L05_19040.
Heme <=> Heme O. Heme + H2O + trans,trans-Farnesyl diphosphate <=> Heme O + Diphosphate (R07411, EC 2.5.1.141). Catalysed by heme o synthase: cyoE (H9L05_12240).
3-Phospho-D-glycerate <=> 3-Phospho-D-glyceroyl phosphate. ATP + 3-Phospho-D-glycerate <=> ADP + 3-Phospho-D-glyceroyl phosphate (R01512, EC 2.7.2.3). Catalysed by phosphoglycerate kinase: H9L05_00845.
3-Phospho-D-glycerate <=> 3-Phosphonooxypyruvate. 3-Phospho-D-glycerate + NAD+ <=> 3-Phosphonooxypyruvate + NADH + H+ (R01513, EC 1.1.1.95). Catalysed by D-3-phosphoglycerate dehydrogenase / 2-oxoglutarate reductase: serA (H9L05_12515), H9L05_19335.
L-Serine <=> Pyruvate. L-Serine <=> Pyruvate + Ammonia (R00220, EC 4.3.1.17, 4.3.1.19). Catalysed by L-serine dehydratase: sdaAA (H9L05_05275), sdaAB (H9L05_16870); threonine dehydratase: ilvA (H9L05_15180).
L-Serine <=> L-Cysteine. L-Serine + Hydrogen sulfide <=> L-Cysteine + H2O (R00891, EC 4.2.1.22). Catalysed by cystathionine beta-synthase: H9L05_03180.
L-Serine <=> L-Cystathionine. L-Serine + L-Homocysteine <=> L-Cystathionine + H2O (R01290, EC 4.2.1.22). Catalysed by cystathionine beta-synthase: H9L05_03180.
L-Cystathionine <=> L-Cysteine. L-Cystathionine + H2O <=> L-Cysteine + Ammonia + 2-Oxobutanoate (R01001, EC 4.4.1.1). Catalysed by cystathionine gamma-lyase: H9L05_11260.
L-Homocysteine <=> L-Methionine. 5-Methyltetrahydrofolate + L-Homocysteine <=> Tetrahydrofolate + L-Methionine (R00946, EC 2.1.1.13). Catalysed by 5-methyltetrahydrofolate--homocysteine methyltransferase: H9L05_05760, metH (H9L05_05765).
2-Oxo-5-methylthiopentanoic acid <=> Homomethionine. 2-Oxo-5-methylthiopentanoic acid + L-Amino acid <=> Homomethionine + 2-Oxo acid (R08622, EC 2.6.1.-). Catalysed by branched-chain amino acid aminotransferase: H9L05_15090.
2-Phospho-D-glycerate <=> Phosphoenolpyruvate. 2-Phospho-D-glycerate <=> Phosphoenolpyruvate + H2O (R00658, EC 4.2.1.11). Catalysed by enolase 1/2/3: eno (H9L05_10430).
2-Phospho-D-glycerate <=> 3-Phospho-D-glycerate (R01518, EC 5.4.2.12). Catalysed by 2,3-bisphosphoglycerate-independent phosphoglycerate mutase: H9L05_06465.
Ammonia <=> L-Glutamine. L-Glutamine + H2O <=> L-Glutamate + Ammonia (R00256, EC 3.5.1.2). Catalysed by phosphoribosylformylglycinamidine synthase subunit PurQ / glutaminase: H9L05_09075.
L-Proline <=> (S)-1-Pyrroline-5-carboxylate. L-Proline + NAD+ <=> (S)-1-Pyrroline-5-carboxylate + NADH + H+ (R01248, EC 1.5.1.2). Catalysed by pyrroline-5-carboxylate reductase: H9L05_18505.
L-Proline <=> (S)-1-Pyrroline-5-carboxylate. L-Proline + NADP+ <=> (S)-1-Pyrroline-5-carboxylate + NADPH + H+ (R01251, EC 1.5.1.2). Catalysed by pyrroline-5-carboxylate reductase: H9L05_18505.
L-Proline <=> (S)-1-Pyrroline-5-carboxylate. L-Proline + Quinone <=> (S)-1-Pyrroline-5-carboxylate + Hydroquinone (R01253, EC 1.5.5.2). Catalysed by proline dehydrogenase: H9L05_02025.
Links D-Glyceraldehyde and D-Glycerate. D-Glyceraldehyde + NAD+ + H2O <=> D-Glycerate + NADH + H+ (R01752, EC 1.2.1.3). Catalysed by aldehyde dehydrogenase (NAD+): H9L05_08935.
CDP-diacylglycerol <=> Phosphatidylserine. CDP-diacylglycerol + L-Serine <=> CMP + Phosphatidylserine (R01800, EC 2.7.8.8). Catalysed by CDP-diacylglycerol---serine O-phosphatidyltransferase: H9L05_04295.
Phosphatidylserine <=> Phosphatidylethanolamine. Phosphatidylserine <=> Phosphatidylethanolamine + CO2 (R02055, EC 4.1.1.65). Catalysed by phosphatidylserine decarboxylase: H9L05_07660.
Phosphatidate <=> CDP-diacylglycerol. CTP + Phosphatidate <=> Diphosphate + CDP-diacylglycerol (R01799, EC 2.7.7.41). Catalysed by phosphatidate cytidylyltransferase: H9L05_07650.
Phosphatidate <=> 1-Acyl-sn-glycerol 3-phosphate. Phosphatidate + CoA <=> 1-Acyl-sn-glycerol 3-phosphate + Acyl-CoA (R02241, EC 2.3.1.51). Catalysed by 1-acyl-sn-glycerol-3-phosphate acyltransferase: H9L05_11940.
ADP <=> ATP. ATP + NDP <=> ADP + Nucleoside triphosphate (R00331, EC 2.7.4.6). Catalysed by nucleoside-diphosphate kinase: H9L05_04105.
N-Acetyl-L-glutamate 5-semialdehyde <=> N-Acetyl-L-glutamate 5-phosphate. N-Acetyl-L-glutamate 5-semialdehyde + Orthophosphate + NADP+ <=> N-Acetyl-L-glutamate 5-phosphate + NADPH + H+ (R03443, EC 1.2.1.38). Catalysed by N-acetyl-gamma-glutamyl-phosphate reductase: H9L05_12060.
sn-Glycerol 3-phosphate <=> Glycerone phosphate. sn-Glycerol 3-phosphate + NAD+ <=> Glycerone phosphate + NADH + H+ (R00842, EC 1.1.1.94). Catalysed by glycerol-3-phosphate dehydrogenase (NAD(P)+): H9L05_16890.
sn-Glycerol 3-phosphate <=> Glycerone phosphate. sn-Glycerol 3-phosphate + NADP+ <=> Glycerone phosphate + NADPH + H+ (R00844, EC 1.1.1.94). Catalysed by glycerol-3-phosphate dehydrogenase (NAD(P)+): H9L05_16890.
sn-Glycerol 3-phosphate <=> 1-Acyl-sn-glycerol 3-phosphate. Acyl phosphate + sn-Glycerol 3-phosphate <=> 1-Acyl-sn-glycerol 3-phosphate + Orthophosphate (R12241, EC 2.3.1.275). Catalysed by acyl phosphate:glycerol-3-phosphate acyltransferase: plsY (H9L05_04520).
D-Fructose 6-phosphate <=> D-Fructose 1,6-bisphosphate. ATP + D-Fructose 6-phosphate <=> ADP + D-Fructose 1,6-bisphosphate (R00756, EC 2.7.1.11). Catalysed by 6-phosphofructokinase 1: pfkA (H9L05_14575).
D-Fructose 1,6-bisphosphate <=> Glycerone phosphate + D-Glyceraldehyde 3-phosphate (R01068, EC 4.1.2.13). Catalysed by fructose-bisphosphate aldolase, class I: H9L05_11280.
D-Glyceraldehyde 3-phosphate <=> Glycerone phosphate (R01015, EC 5.3.1.1). Catalysed by triosephosphate isomerase (TIM): H9L05_04655.
D-Glyceraldehyde 3-phosphate <=> 3-Phospho-D-glyceroyl phosphate. D-Glyceraldehyde 3-phosphate + Orthophosphate + NAD+ <=> 3-Phospho-D-glyceroyl phosphate + NADH + H+ (R01061, EC 1.2.1.12). Catalysed by glyceraldehyde 3-phosphate dehydrogenase (phosphorylating): gap (H9L05_15245).
D-Glyceraldehyde 3-phosphate + D-Fructose 6-phosphate <=> D-Erythrose 4-phosphate + D-Xylulose 5-phosphate. D-Fructose 6-phosphate + D-Glyceraldehyde 3-phosphate <=> D-Erythrose 4-phosphate + D-Xylulose 5-phosphate (R01067, EC 2.2.1.1). Catalysed by transketolase: H9L05_14650, H9L05_14660.
D-Glyceraldehyde 3-phosphate + Sedoheptulose 7-phosphate <=> D-Xylulose 5-phosphate + D-Ribose 5-phosphate. Sedoheptulose 7-phosphate + D-Glyceraldehyde 3-phosphate <=> D-Ribose 5-phosphate + D-Xylulose 5-phosphate (R01641, EC 2.2.1.1). Catalysed by transketolase: H9L05_14650, H9L05_14660.
D-Ribose 5-phosphate <=> 5-Phospho-alpha-D-ribose 1-diphosphate. ATP + D-Ribose 5-phosphate <=> AMP + 5-Phospho-alpha-D-ribose 1-diphosphate (R01049, EC 2.7.6.1). Catalysed by ribose-phosphate pyrophosphokinase: H9L05_02835.
D-Ribose 5-phosphate <=> D-Ribulose 5-phosphate (R01056, EC 5.3.1.6). Catalysed by ribose 5-phosphate isomerase A: rpiA (H9L05_00660).
D-Glyceraldehyde 3-phosphate + Sedoheptulose 7-phosphate <=> D-Erythrose 4-phosphate + D-Fructose 6-phosphate. Sedoheptulose 7-phosphate + D-Glyceraldehyde 3-phosphate <=> D-Erythrose 4-phosphate + D-Fructose 6-phosphate (R08575, EC 2.2.1.2). Catalysed by transaldolase: fsa (H9L05_19940); transaldolase / glucose-6-phosphate isomerase: H9L05_20470.
D-Fructose 6-phosphate <=> D-Fructose 1,6-bisphosphate. D-Fructose 1,6-bisphosphate + H2O <=> D-Fructose 6-phosphate + Orthophosphate (R00762, EC 3.1.3.11). Catalysed by fructose-1,6-bisphosphatase I: fbp (H9L05_18960).
2-Oxoadipate <=> Glutaryl-CoA. 2-Oxoadipate + CoA + NAD+ <=> Glutaryl-CoA + CO2 + NADH + H+ (R01933, EC 1.2.1.-). Catalysed by dihydrolipoyl dehydrogenase: lpdA; 2-oxoglutarate dehydrogenase E2 component (dihydrolipoamide succinyltransferase): odhB, H9L05_18755.
Indole <=> L-Tryptophan. L-Serine + Indole <=> L-Tryptophan + H2O (R00674, EC 4.2.1.20). Catalysed by tryptophan synthase beta chain: trpB.
L-Arginine <=> Urea + L-Ornithine. L-Arginine + H2O <=> L-Ornithine + Urea (R00551, EC 3.5.3.1). Catalysed by arginase: rocF (H9L05_12975).
L-Arginine <=> Agmatine. L-Arginine <=> Agmatine + CO2 (R00566, EC 4.1.1.19). Catalysed by arginine decarboxylase: H9L05_12970.
Propanoyl-CoA <=> (S)-Methylmalonyl-CoA. ATP + Propanoyl-CoA + HCO3- <=> ADP + Orthophosphate + (S)-Methylmalonyl-CoA (R01859, EC 6.4.1.3). Catalysed by propionyl-CoA carboxylase beta subunit: H9L05_01995.
Isocitrate <=> 2-Oxoglutarate. Isocitrate + NAD+ <=> 2-Oxoglutarate + CO2 + NADH + H+ (R00709, EC 1.1.1.41). Catalysed by isocitrate dehydrogenase (NAD+): H9L05_07480.
Isocitrate <=> Oxalosuccinate. Isocitrate + NADP+ <=> Oxalosuccinate + NADPH + H+ (R01899, EC 1.1.1.42). Catalysed by isocitrate dehydrogenase: icd (H9L05_03485), H9L05_15225.
Oxalosuccinate <=> 2-Oxoglutarate. Oxalosuccinate <=> 2-Oxoglutarate + CO2 (R00268, EC 1.1.1.42). Catalysed by isocitrate dehydrogenase: icd, H9L05_15225.
(S)-Malate <=> Oxaloacetate. (S)-Malate + Quinone <=> Oxaloacetate + Hydroquinone (R00361, EC 1.1.5.4). Catalysed by malate dehydrogenase (quinone): H9L05_00325.
(S)-Malate <=> Fumarate. (S)-Malate <=> Fumarate + H2O (R01082, EC 4.2.1.2). Catalysed by fumarate hydratase, class II: fumC (H9L05_06935).
alpha-D-Glucose 6-phosphate <=> beta-D-Glucose 6-phosphate (R02739, EC 5.3.1.9). Catalysed by transaldolase / glucose-6-phosphate isomerase: H9L05_20470.
beta-D-Glucose 6-phosphate <=> D-Glucono-1,5-lactone 6-phosphate. beta-D-Glucose 6-phosphate + NADP+ <=> D-Glucono-1,5-lactone 6-phosphate + NADPH + H+ (R02736, EC 1.1.1.363, 1.1.1.49). Catalysed by glucose-6-phosphate 1-dehydrogenase: zwf (H9L05_00670).
6-Phospho-D-gluconate <=> D-Ribulose 5-phosphate. 6-Phospho-D-gluconate + NADP+ <=> D-Ribulose 5-phosphate + CO2 + NADPH + H+ (R01528, EC 1.1.1.44). Catalysed by 6-phosphogluconate dehydrogenase: gndA (H9L05_00675).
6-Phospho-D-gluconate <=> D-Ribulose 5-phosphate. 6-Phospho-D-gluconate + NAD+ <=> D-Ribulose 5-phosphate + CO2 + NADH + H+ (R10221, EC 1.1.1.343). Catalysed by 6-phosphogluconate dehydrogenase: gndA.
beta-D-Glucose 6-phosphate <=> D-Glucono-1,5-lactone 6-phosphate. beta-D-Glucose 6-phosphate + NAD+ <=> D-Glucono-1,5-lactone 6-phosphate + NADH + H+ (R10907, EC 1.1.1.363). Catalysed by glucose-6-phosphate 1-dehydrogenase: zwf.
alpha-D-Glucose 6-phosphate <=> beta-D-Fructose 6-phosphate (R02740, EC 5.3.1.9). Catalysed by transaldolase / glucose-6-phosphate isomerase: H9L05_20470.
alpha-D-Glucose 6-phosphate <=> D-Fructose 6-phosphate (R13199, EC 5.3.1.9). Catalysed by transaldolase / glucose-6-phosphate isomerase: H9L05_20470.
D-Glucono-1,5-lactone <=> D-Gluconic acid. D-Glucono-1,5-lactone + H2O <=> D-Gluconic acid (R01519, EC 3.1.1.17). Catalysed by gluconolactonase: H9L05_08095.
D-Gluconic acid <=> 6-Phospho-D-gluconate. ATP + D-Gluconic acid <=> ADP + 6-Phospho-D-gluconate (R01737, EC 2.7.1.12). Catalysed by gluconokinase: H9L05_16650.
D-Glucose 6-phosphate <=> D-Fructose 6-phosphate (R00771, EC 5.3.1.9). Catalysed by transaldolase / glucose-6-phosphate isomerase: H9L05_20470.
1D-myo-Inositol 3-phosphate <=> myo-Inositol. 1D-myo-Inositol 3-phosphate + H2O <=> myo-Inositol + Orthophosphate (R01187, EC 3.1.3.25). Catalysed by myo-inositol-1(or 4)-monophosphatase: H9L05_06775.
Starch <=> D-Glucose 1-phosphate. Starch + Orthophosphate <=> Amylose + D-Glucose 1-phosphate (R02111, EC 2.4.1.1). Catalysed by 4-alpha-glucanotransferase: H9L05_05945; pullulanase: pulA (H9L05_08250).
alpha,alpha-Trehalose <=> D-Glucose. alpha,alpha-Trehalose + H2O <=> 2 D-Glucose (R00010, EC 3.2.1.28). Catalysed by alpha,alpha-trehalase: treF (H9L05_08090).
L-Homoserine <=> O-Succinyl-L-homoserine. Succinyl-CoA + L-Homoserine <=> CoA + O-Succinyl-L-homoserine (R01777, EC 2.3.1.46). Catalysed by homoserine O-acetyltransferase/O-succinyltransferase: H9L05_00045.
Succinate <=> Succinyl-CoA. ATP + Succinate + CoA <=> ADP + Orthophosphate + Succinyl-CoA (R00405, EC 6.2.1.5). Catalysed by succinyl-CoA synthetase alpha subunit: sucD (H9L05_03185); succinyl-CoA synthetase beta subunit: sucC (H9L05_00910).
Succinate <=> Fumarate. Quinone + Succinate <=> Hydroquinone + Fumarate (R02164, EC 1.3.5.1). Catalysed by succinate dehydrogenase flavoprotein subunit: H9L05_01160; succinate dehydrogenase iron-sulfur subunit: H9L05_01165; succinate dehydrogenase cytochrome b subunit: H9L05_01155.
L-Threonine <=> 2-Oxobutanoate. L-Threonine <=> 2-Oxobutanoate + Ammonia (R00996, EC 4.3.1.19). Catalysed by threonine dehydratase: ilvA.
(3R,2'S)-Myxol 2'-alpha-L-fucoside <=> (3S,2'S)-4-Ketomyxol 2'-alpha-L-fucoside. (3R,2'S)-Myxol 2'-alpha-L-fucoside + 2 Reduced acceptor + 2 Oxygen <=> (3S,2'S)-4-Ketomyxol 2'-alpha-L-fucoside + 2 Acceptor + 3 H2O (R07557, EC 1.14.99.64). Catalysed by beta-carotene/zeaxanthin 4-ketolase: H9L05_01275.
Links Echinenone and 3'-Hydroxyechinenone. Echinenone + 2 Reduced ferredoxin + H+ + Oxygen <=> 3'-Hydroxyechinenone + 2 Oxidized ferredoxin + H2O (R07561, EC 1.14.15.24). Catalysed by beta-carotene 3-hydroxylase: H9L05_01315.
Links 3'-Hydroxyechinenone and Phoenicoxanthin. 3'-Hydroxyechinenone + 2 Reduced acceptor + 2 Oxygen <=> Phoenicoxanthin + 2 Acceptor + 3 H2O (R07566, EC 1.14.99.64). Catalysed by beta-carotene/zeaxanthin 4-ketolase: H9L05_01275.
Links 3'-Hydroxyechinenone and Adonixanthin. 3'-Hydroxyechinenone + 2 Reduced ferredoxin + H+ + Oxygen <=> Adonixanthin + 2 Oxidized ferredoxin + H2O (R07569, EC 1.14.15.24). Catalysed by beta-carotene 3-hydroxylase: H9L05_01315.
Adonixanthin <=> Astaxanthin. Adonixanthin + 2 Reduced acceptor + 2 Oxygen <=> Astaxanthin + 2 Acceptor + 3 H2O (R07573, EC 1.14.99.64). Catalysed by beta-carotene/zeaxanthin 4-ketolase: H9L05_01275.
Echinenone <=> 3-Hydroxyechinenone. Echinenone + 2 Reduced ferredoxin + H+ + Oxygen <=> 3-Hydroxyechinenone + 2 Oxidized ferredoxin + H2O (R07562, EC 1.14.15.24). Catalysed by beta-carotene 3-hydroxylase: H9L05_01315.
3-Hydroxyechinenone <=> Phoenicoxanthin. 3-Hydroxyechinenone + 2 Reduced acceptor + 2 Oxygen <=> Phoenicoxanthin + 2 Acceptor + 3 H2O (R07567, EC 1.14.99.63). Catalysed by beta-carotene/zeaxanthin 4-ketolase: H9L05_01275.
3-Hydroxyechinenone <=> Adonixanthin. 3-Hydroxyechinenone + 2 Reduced ferredoxin + H+ + Oxygen <=> Adonixanthin + 2 Oxidized ferredoxin + H2O (R07570, EC 1.14.15.24). Catalysed by beta-carotene 3-hydroxylase: H9L05_01315.
Zeaxanthin <=> Adonixanthin. Zeaxanthin + 2 Reduced acceptor + 2 Oxygen <=> Adonixanthin + 2 Acceptor + 3 H2O (R07571, EC 1.14.99.64). Catalysed by beta-carotene/zeaxanthin 4-ketolase: H9L05_01275.
Links beta-Cryptoxanthin and 3'-Hydroxyechinenone. beta-Cryptoxanthin + 2 Reduced acceptor + 2 Oxygen <=> 3'-Hydroxyechinenone + 2 Acceptor + 3 H2O (R07564, EC 1.14.99.63). Catalysed by beta-carotene/zeaxanthin 4-ketolase: H9L05_01275.
beta-Cryptoxanthin <=> 3-Hydroxyechinenone. beta-Cryptoxanthin + 2 Reduced acceptor + 2 Oxygen <=> 3-Hydroxyechinenone + 2 Acceptor + 3 H2O (R07565, EC 1.14.99.64). Catalysed by beta-carotene/zeaxanthin 4-ketolase: H9L05_01275.
Penicillin <=> 6-Aminopenicillanate. Penicillin + H2O <=> Carboxylate + 6-Aminopenicillanate (R02170, EC 3.5.1.11). Catalysed by penicillin G amidase: H9L05_05710.
Fe-coproporphyrin III <=> Coproporphyrin III. Fe-coproporphyrin III + 2 H+ <=> Coproporphyrin III + Fe2+ (R11329, EC 4.99.1.9). Catalysed by protoporphyrin/coproporphyrin ferrochelatase: hemH.
Aminofructose 6-phosphate <=> Iminoerythrose 4-phosphate. Aminofructose 6-phosphate + D-Ribose 5-phosphate <=> Iminoerythrose 4-phosphate + Sedoheptulose 7-phosphate (R06590, EC 2.2.1.1). Catalysed by transketolase: H9L05_14650, H9L05_14660.
AMP <=> ADP. ATP + AMP <=> 2 ADP (R00127, EC 2.7.4.3). Catalysed by adenylate kinase: H9L05_02290.
IMP <=> Xanthosine 5'-phosphate. IMP + NAD+ + H2O <=> Xanthosine 5'-phosphate + NADH + H+ (R01130, EC 1.1.1.205). Catalysed by IMP dehydrogenase: guaB (H9L05_10795).
Xanthosine 5'-phosphate <=> Xanthosine. Xanthosine 5'-phosphate + H2O <=> Xanthosine + Orthophosphate (R02719, EC 3.1.3.5). Catalysed by 5'-nucleotidase: H9L05_11765; 5'/3'-nucleotidase: surE (H9L05_18455).
L-Asparagine <=> L-Aspartate. L-Asparagine + H2O <=> L-Aspartate + Ammonia (R00485, EC 3.5.1.1). Catalysed by L-asparaginase / beta-aspartyl-peptidase: H9L05_15345.
L-Asparagine <=> L-Aspartate. ATP + L-Aspartate + L-Glutamine + H2O <=> AMP + Diphosphate + L-Asparagine + L-Glutamate (R00578, EC 6.3.5.4). Catalysed by asparagine synthase (glutamine-hydrolysing): asnB (H9L05_02505).
N-Acetylornithine <=> L-Ornithine. N-Acetylornithine + H2O <=> Acetate + L-Ornithine (R00669, EC 3.5.1.16). Catalysed by acetylornithine deacetylase: H9L05_12040.
Ethanol <=> Acetaldehyde. Ethanol + NADP+ <=> Acetaldehyde + NADPH + H+ (R00746, EC 1.1.1.2). Catalysed by alcohol dehydrogenase (NADP+): H9L05_00510, H9L05_03520.
5-Phosphoribosylamine <=> 5-Phospho-alpha-D-ribose 1-diphosphate. 5-Phosphoribosylamine + Diphosphate + L-Glutamate <=> L-Glutamine + 5-Phospho-alpha-D-ribose 1-diphosphate + H2O (R01072, EC 2.4.2.14). Catalysed by amidophosphoribosyltransferase: purF (H9L05_09110).
L-Leucine <=> 4-Methyl-2-oxopentanoate. L-Leucine + 2-Oxoglutarate <=> 4-Methyl-2-oxopentanoate + L-Glutamate (R01090, EC 2.6.1.42). Catalysed by branched-chain amino acid aminotransferase: H9L05_15090.
Butanoyl-CoA <=> Crotonoyl-CoA. Butanoyl-CoA + FAD <=> FADH2 + Crotonoyl-CoA (R01175, EC 1.3.8.1). Catalysed by butyryl-CoA dehydrogenase: H9L05_09905.
alpha-D-Glucose <=> beta-D-Glucose (R01602, EC 5.1.3.3). Catalysed by aldose 1-epimerase: H9L05_20420.
Prunasin <=> Mandelonitrile. Prunasin + H2O <=> Mandelonitrile + D-Glucose (R02558, EC 3.2.1.21). Catalysed by beta-glucosidase: H9L05_13010, H9L05_20760.
Long-chain acyl-CoA <=> Long-chain alcohol. Long-chain acyl-CoA + 2 NADPH + 2 H+ <=> Long-chain alcohol + 2 NADP+ + CoA (R10104, EC 1.2.1.84). Catalysed by alcohol-forming fatty acyl-CoA reductase: H9L05_08315.
Prunasin <=> Amygdalin. Prunasin + D-Glucose <=> Amygdalin + H2O (R02985, EC 3.2.1.21). Catalysed by beta-glucosidase: H9L05_13010, H9L05_20760.
(S)-3-Hydroxybutanoyl-CoA <=> Crotonoyl-CoA. (S)-3-Hydroxybutanoyl-CoA <=> Crotonoyl-CoA + H2O (R03026, EC 4.2.1.150, 4.2.1.17). Catalysed by enoyl-CoA hydratase: H9L05_18970; short-chain-enoyl-CoA hydratase: H9L05_09715.
(S)-2-Methylbutanoyl-CoA <=> 2-Methylbut-2-enoyl-CoA. (S)-2-Methylbutanoyl-CoA + Acceptor <=> 2-Methylbut-2-enoyl-CoA + Reduced acceptor (R03172, EC 1.3.8.1). Catalysed by butyryl-CoA dehydrogenase: H9L05_09905.
5-Phosphoribosylamine <=> 5'-Phosphoribosylglycinamide. ATP + 5-Phosphoribosylamine + Glycine <=> ADP + Orthophosphate + 5'-Phosphoribosylglycinamide (R04144, EC 6.3.4.13). Catalysed by phosphoribosylamine---glycine ligase: purD (H9L05_09100).
5'-Phosphoribosyl-N-formylglycinamide <=> 2-(Formamido)-N1-(5'-phosphoribosyl)acetamidine. ATP + 5'-Phosphoribosyl-N-formylglycinamide + L-Glutamine + H2O <=> ADP + Orthophosphate + 2-(Formamido)-N1-(5'-phosphoribosyl)acetamidine + L-Glutamate (R04463, EC 6.3.5.3). Catalysed by phosphoribosylformylglycinamidine synthase subunit PurQ / glutaminase: H9L05_09075; phosphoribosylformylglycinamidine synthase subunit PurSL: H9L05_09070.
Aminoimidazole ribotide <=> 5-Carboxyamino-1-(5-phospho-D-ribosyl)imidazole. ATP + Aminoimidazole ribotide + HCO3- <=> ADP + Orthophosphate + 5-Carboxyamino-1-(5-phospho-D-ribosyl)imidazole (R07404, EC 6.3.4.18). Catalysed by 5-(carboxyamino)imidazole ribonucleotide synthase: H9L05_08875.
5-Carboxyamino-1-(5-phospho-D-ribosyl)imidazole <=> 1-(5-Phospho-D-ribosyl)-5-amino-4-imidazolecarboxylate (R07405, EC 5.4.99.18). Catalysed by 5-(carboxyamino)imidazole ribonucleotide mutase: purE (H9L05_01555), purE (H9L05_08870).
1-(5-Phospho-D-ribosyl)-5-amino-4-imidazolecarboxylate <=> 1-(5'-Phosphoribosyl)-5-amino-4-(N-succinocarboxamide)-imidazole. ATP + 1-(5-Phospho-D-ribosyl)-5-amino-4-imidazolecarboxylate + L-Aspartate <=> ADP + Orthophosphate + 1-(5'-Phosphoribosyl)-5-amino-4-(N-succinocarboxamide)-imidazole (R04591, EC 6.3.2.6). Catalysed by phosphoribosylaminoimidazole-succinocarboxamide synthase: H9L05_09080.
1-(5'-Phosphoribosyl)-5-amino-4-(N-succinocarboxamide)-imidazole <=> 1-(5'-Phosphoribosyl)-5-amino-4-imidazolecarboxamide. 1-(5'-Phosphoribosyl)-5-amino-4-(N-succinocarboxamide)-imidazole <=> Fumarate + 1-(5'-Phosphoribosyl)-5-amino-4-imidazolecarboxamide (R04559, EC 4.3.2.2). Catalysed by adenylosuccinate lyase: purB (H9L05_12930).
(2S,3S)-3-Hydroxy-2-methylbutanoyl-CoA <=> 2-Methylbut-2-enoyl-CoA. (2S,3S)-3-Hydroxy-2-methylbutanoyl-CoA <=> 2-Methylbut-2-enoyl-CoA + H2O (R04204, EC 4.2.1.17). Catalysed by enoyl-CoA hydratase: H9L05_18970.
D-Fructose <=> D-Fructose 6-phosphate. ATP + D-Fructose <=> ADP + D-Fructose 6-phosphate (R00760, EC 2.7.1.4). Catalysed by fructokinase: H9L05_14970.
Sucrose <=> D-Fructose. Sucrose + H2O <=> D-Fructose + D-Glucose (R00801, EC 3.2.1.20). Catalysed by alpha-glucosidase: H9L05_12600, H9L05_15430.
UDP-glucose <=> alpha,alpha'-Trehalose 6-phosphate. UDP-glucose + alpha-D-Glucose 6-phosphate <=> UDP + alpha,alpha'-Trehalose 6-phosphate (R02737, EC 2.4.1.15). Catalysed by trehalose 6-phosphate synthase/phosphatase: H9L05_20815.
alpha,alpha'-Trehalose 6-phosphate <=> alpha,alpha-Trehalose. alpha,alpha'-Trehalose 6-phosphate + H2O <=> alpha,alpha-Trehalose + Orthophosphate (R02778, EC 3.1.3.12). Catalysed by trehalose 6-phosphate synthase/phosphatase: H9L05_20815.
(S)-3-Methyl-2-oxopentanoic acid + Enzyme N6-(lipoyl)lysine <=> [Dihydrolipoyllysine-residue (2-methylpropanoyl)transferase] S-(2-methylbutanoyl)dihydrolipoyllysine + CO2 (R04225, EC 1.2.4.4). Catalysed by 2-oxoisovalerate dehydrogenase E1 component: H9L05_16630.
Prephytoene diphosphate <=> all-trans-Phytoene + Diphosphate (R07270, EC 2.5.1.32). Catalysed by 15-cis-phytoene synthase: H9L05_01295.
Enzyme N6-(dihydrolipoyl)lysine + NAD+ <=> Enzyme N6-(lipoyl)lysine + NADH + H+ (R07618, EC 1.8.1.4). Catalysed by dihydrolipoyl dehydrogenase: lpdA.

[Other genes on the map]
plsX (H9L05_19370): phosphate acyltransferase PlsX [K03621; EC 2.3.1.274]

[Modules complete in this genome]
Heme biosynthesis, plants and bacteria, glutamate => heme (M00121)
Lycopene biosynthesis, geranylgeranyl-PP => lycopene (M00097)
dTDP-L-Rha biosynthesis, Glc-1P => dTDP-L-Rha (M00793)
Astaxanthin biosynthesis, beta-carotene => astaxanthin (M01044)
Zeaxanthin biosynthesis, lycopene => beta-carotene => zeaxanthin (M01045)

[Related pathways]
Glycolysis / Gluconeogenesis; Citrate cycle (TCA cycle); Pentose phosphate pathway; Ascorbate and aldarate metabolism; Ubiquinone and other terpenoid-quinone biosynthesis; Arginine biosynthesis; Purine metabolism; Alanine, aspartate and glutamate metabolism; Glycine, serine and threonine metabolism; Monobactam biosynthesis; Cysteine and methionine metabolism; Valine, leucine and isoleucine degradation; Valine, leucine and isoleucine biosynthesis; Lysine biosynthesis; Histidine metabolism; Tryptophan metabolism; Phenylalanine, tyrosine and tryptophan biosynthesis; Novobiocin biosynthesis; Phenazine biosynthesis; Cyanoamino acid metabolism; Starch and sucrose metabolism; Streptomycin biosynthesis; Polyketide sugar unit biosynthesis; Acarbose and validamycin biosynthesis; Glycerophospholipid metabolism; alpha-Linolenic acid metabolism; Glyoxylate and dicarboxylate metabolism; Butanoate metabolism; Riboflavin metabolism; Pantothenate and CoA biosynthesis; Porphyrin metabolism; Terpenoid backbone biosynthesis; Carotenoid biosynthesis
